One subsystem of Published model iJR904, a genome-scale metabolic model of Escherichia coli str. K-12 substr. MG1655: 1 reaction and 3 genes.
The model file names no subsystems; reactions are grouped by the subsystem or pathway that their identifiers have in BiGG, VMH, KEGG or MetaCyc, so a group may be only a fragment of its pathway.

- Fumarate [extraorganism] + Succinate [cytosol] ⇌ Fumarate [cytosol] + Succinate [extraorganism]. succinate:fumarate antiporter, encoded by dcuA or dcuC or dcuB.

Genes: dcuA, dcuC, dcuB

Subsystem: FUM transport